One subsystem of Path2Models BMID000000141504, a genome-scale metabolic model of Francisella tularensis subsp. holarctica (strain OSU18): 4 reactions and 5 genes.
The model assigns no subsystems; reactions are grouped by the KEGG pathway of their KEGG reaction, so a group may be only a fragment of its pathway. Arrows are two-way because the pipeline did not curate directions.

1. R03898, EC 4.2.1.35
   H2O + citraconate(2-) ⇌ D-erythro-3-methylmalate(2-)  (intracellular)
   Genes: FTH_1813 or FTH_1814

2. (R)-2-Methylmalate hydro-lyase, EC 4.2.1.35
   H2O + citraconate(2-) ⇌ D-citramalate(2-)  (intracellular)
   Genes: FTH_1813 or FTH_1814

3. pyruvate:pyruvate acetaldehydetransferase (decarboxylating), EC 2.2.1.6, 4.1.3.18
   H(+) + 2 pyruvate ⇌ CO(2) + 2-acetyllactate  (intracellular)
   Genes: FTH_0895

4. Itaconate:CoA ligase (ADP-forming), EC 6.2.1.5
   CoA + itaconate(2-) + ATP ⇌ itaconyl-CoA(5-) + ADP + phosphate  (intracellular)
   Genes: FTH_1504 or FTH_1505

Genes: FTH_1813, FTH_1814, FTH_0895, FTH_1504, FTH_1505

Subsystem: C5-Branched dibasic acid metabolism